A KEGG organism pathway
Organism: Burkholderia glumae LMG 2196 = ATCC 33617 (Prokaryotes > Bacteria > Betaproteobacteria > Burkholderia)
Derived from the reference map by orthology, which does not show that the pathway is active here.
Only part of this genome's gene assignments is listed here.

Genes:
* flgA (KS03_779): flagella basal body P-ring formation protein FlgA [K02386]
* flgB (KS03_778): flagellar basal-body rod protein FlgB [K02387]
* flgC (KS03_777): flagellar basal-body rod protein FlgC [K02388]
* KS03_776: hypothetical protein [K02389]
* KS03_775: flagellar hook-basal body family protein [K02390]
* KS03_774: flagellar hook-basal body family protein [K02391]
* flgF (KS03_773): flagellar basal-body rod protein FlgF [K02392]
* KS03_772: flagellar L-ring family protein [K02393]
* KS03_771: flagellar P-ring family protein [K02394]
* flgJ (KS03_770): flagellar rod assembly protein/muramidase FlgJ [K02395]
* flgK (KS03_768): flagellar hook-associated protein FlgK [K02396]
* flgL (KS03_767): flagellar hook-associated protein 3 [K02397]
* flgM (KS03_780): flagellar biosynthesis anti-sigma factor FlgM [K02398]
* KS03_781: flgN family protein [K02399]
* flhA (KS03_1110): flagellar biosynthesis protein FlhA [K02400]
* flhB (KS03_1109): flagellar biosynthetic protein FlhB [K02401]
* flhC (KS03_1094): flagellar transcriptional regulator FlhC [K02402]
* KS03_1093: flagellar transcriptional activator family protein [K02403]
* KS03_1113: RNA polymerase sigma factor, FliA/WhiG family protein [K02405]
* KS03_1086: hypothetical protein [K02406]
* KS03_3942: hypothetical protein [K02406]
* KS03_3961: hypothetical protein [K02406]
* KS03_4635: hypothetical protein [K02406]
* KS03_5025: hypothetical protein [K02406]
* KS03_1085: flagellar hook-associated family protein [K02407]
* fliE (KS03_812): flagellar hook-basal body complex protein FliE [K02408]
* fliF (KS03_813): flagellar M-ring protein FliF [K02409]
* fliG (KS03_814): flagellar motor switch protein FliG [K02410]
* KS03_815: flagellar assembly FliH family protein [K02411]
* fliI (KS03_816): flagellar protein export ATPase FliI [K02412; EC 7.4.2.8]
* fliJ (KS03_817): flagellar export protein FliJ [K02413]
* KS03_818: flagellar hook-length control FliK family protein [K02414]
* KS03_937: flagellar basal body-associated FliL family protein [K02415]
* fliM (KS03_936): flagellar motor switch protein FliM [K02416]
* fliN (KS03_935): flagellar motor switch protein FliN [K02417]
* fliO (KS03_934): flagellar biosynthetic protein FliO [K02418]
* fliP (KS03_933): flagellar biosynthetic protein FliP [K02419]
* fliQ (KS03_932): flagellar biosynthetic protein FliQ [K02420]
* fliR (KS03_931): flagellar biosynthetic protein FliR [K02421]
* fliS (KS03_811): flagellar protein FliS [K02422]
* KS03_1084: flagellar FliT family protein [K02423]
* KS03_810: flagellar FliT family protein [K02423]
* KS03_2808: bacterial extracellular solute-binding s, 3 family protein [K02424]
* motA (KS03_1095): flagellar motor stator protein MotA [K02556]
* motA (KS03_2302): flagellar motor stator protein MotA [K02556]
* KS03_4388: motA/TolQ/ExbB proton channel family protein [K02556]
* KS03_1096: membrane MotB of proton-channel complex MotA/MotB family protein [K02557]
* KS03_2301: membrane MotB of proton-channel complex MotA/MotB family protein [K02557]
* KS03_4389: membrane MotB of proton-channel complex MotA/MotB family protein [K02557]
* rpoD (KS03_4353): RNA polymerase primary sigma factor [K03086]
* rpoN (KS03_2111): RNA polymerase sigma-54 factor [K03092]
* rpoN (KS03_577): RNA polymerase sigma-54 factor [K03092]

Name of this pathway: Flagellar assembly - Burkholderia glumae LMG 2196 = ATCC 33617
KEGG pathway bgu02040
Class: Cellular Processes > Cell motility
